Butanoate metabolism in Lactiplantibacillus plantarum
Subsystem of Lactobacillus plantarum strain Nizo2262 (Tjmoutinho/Lactobacillus), a genome-scale metabolic model of Lactiplantibacillus plantarum. It holds 3 reactions and 3 genes.
The model file names no subsystems; reactions are grouped by the subsystem or pathway that their identifiers have in BiGG, VMH, KEGG or MetaCyc, so a group may be only a fragment of its pathway.

reaction | equation | compartment | EC | gene rule | PMID
(R,R)-Butane-2,3-diol:NAD+ oxidoreductase | NAD + BDOH ⇌ NADH + H+ + ACTN | cytosol | 1.1.1.4 | 1590_._236_._peg_._872 | -
(R)-Acetoin racemase | ACTN ⇌ (S)-Acetoin | cytosol | 5.1.2.4 | 1590_._236_._peg_._1356 or 1590_._236_._peg_._2609 | -
Acetoin:NAD+ oxidoreductase | NAD + ACTN ⇌ NADH + H+ + DTYL | cytosol | 1.1.1.-, 1.1.1.304, 1.1.1.5 | 1590_._236_._peg_._872 | -

Genes: 1590_._236_._peg_._872, 1590_._236_._peg_._1356, 1590_._236_._peg_._2609